SRR9222002.asm1 (Gibbons-Lab/2021_microbiome_course_data): Cofactor and Prosthetic Group Metabolism
Organism: an organism or community that the file does not name
20 reactions and 21 genes.
The model file names no subsystems; reactions are grouped by the subsystem or pathway that their identifiers have in BiGG, VMH, KEGG or MetaCyc, so a group may be only a fragment of its pathway.

reaction | equation | compartment | EC | gene rule | PMID
Alkaline phosphatase (Dihydroneopterin) | 2-Amino-4-hydroxy-6-(erythro-1,2,3-trihydroxypropyl)dihydropteridine triphosphate + 3 H2O -> Dihydroneopterin + 2 H+ + 3 Phosphate | cytosol | - | k141_20_144 | -
GTP cyclohydrolase II | GTP + 3 H2O -> 2 5 Diamino 6 hydroxy 4 5 phosphoribosylamino pyrimidine + Formate + 2 H+ + Diphosphate | cytosol | - | k141_70_192 | -
ATP:GTP 3'-diphosphotransferase | ATP + GTP -> AMP + Guanosine 3'-diphosphate 5'-triphosphate + H+ | cytosol | 2.7.6.5 | k141_46_31 | -
Hydroxymethylpyrimidine kinase (ATP) | 4-Amino-5-hydroxymethyl-2-methylpyrimidine + ATP -> 4-Amino-2-methyl-5-phosphomethylpyrimidine + ADP + H+ | cytosol | - | k141_69_65 | -
6-hydroxymethyl-dihydropterin pyrophosphokinase | 6-hydroxymethyl dihydropterin + ATP -> 6-hydroxymethyl-dihydropterin pyrophosphate + AMP + H+ | cytosol | - | k141_98_29 | -
Lipoate-ATP adenylate transferase | ATP + H+ + Lipoate -> Lipoyl-AMP + Diphosphate | cytosol | - | k141_24_1 | -
Nucleotide phosphatase | Nicotinate D-ribonucleoside + Phosphate <-> Nicotinate + Alpha-D-Ribose 1-phosphate + H+ | cytosol | - | - | -
Pantothenate synthase | Beta-Alanine + ATP + (R)-Pantoate -> AMP + (R)-Pantothenate + Diphosphate + H+ | cytosol | - | k141_100_31 | -
Phosphopantothenate-cysteine ligase | D-4'-Phosphopantothenate + CTP + L-Cysteine -> N-((R)-4-Phosphopantothenoyl)-L-cysteine + CMP + Diphosphate + H+ | cytosol | - | k141_20_9 | -
Pyridoxal kinase | ATP + Pyridoxal -> ADP + Pyridoxal 5'-phosphate + H+ | cytosol | - | k141_69_65 | -
Riboflavin kinase | ATP + Riboflavin C17H20N4O6 -> ADP + FMN C17H19N4O9P + H+ | cytosol | - | k141_86_7 | -
FMN adenylyltransferase | ATP + FMN C17H19N4O9P + H+ -> FAD + Diphosphate | cytosol | - | k141_86_7 | -
Riboflavin synthase | 4-(1-D-Ribitylamino)-5-aminouracil + 3,4-dihydroxy-2-butanone 4-phosphate -> 6,7-Dimethyl-8-(1-D-ribityl)lumazine + 2 H2O + Phosphate | cytosol | - | k141_100_44 | -
Staphyloferrin A Mediated Iron Acquisition | Fe2+ + Staphyloferrin A <-> Iron bound extracellular staphyloferrin A | extracellular space | - | k141_69_19 | -
Staphyloferrin B Mediated Iron Acquisition | Fe2+ + Staphyloferrin B <-> Iron bound extracellular staphyloferrin B | extracellular space | - | k141_69_19 | -
Superoxide dismutase | 2 Superoxide anion + 2 H+ -> Hydrogen peroxide + O2 | cytosol | - | k141_17_27 | -
Hydrogen peroxide reductase (thioredoxin) | Hydrogen peroxide + Reduced thioredoxin -> 2 H2O + Oxidized thioredoxin | cytosol | 1.11.1.15, 1.11.1.16 | k141_41_94 or k141_52_111 or k141_70_201 or (k141_41_94 and k141_52_111) or (k141_52_111 and k141_70_201) or (k141_52_111 and k141_70_201 and k141_70_297) or (k141_70_201 and k141_70_297 and k141_70_298) | -
Glycine-cleavage complex | GcvH N6-(lipoyl)lysine + Glycine + H+ -> CO2 + S-Aminomethyldihydrolipoylprotein (gcvH) | cytosol | - | k141_42_81 and k141_68_4 | -
Glycine cleavage complex | S-Aminomethyldihydrolipoylprotein (gcvH) + 5,6,7,8-Tetrahydrofolate -> Dihydrolipolprotein (gcvH) + 5,10-Methylenetetrahydrofolate + Ammonium | cytosol | - | k141_43_82 and k141_68_4 | -
Glycine-cleavage complex | Dihydrolipolprotein (gcvH) + NAD+ <-> GcvH N6-(lipoyl)lysine + H+ + NADH | cytosol | - | k141_68_4 and k141_86_59 | -